One subsystem of Path2Models BMID000000140855, a genome-scale metabolic model of Capnocytophaga canimorsus (strain 5): 23 reactions and 40 genes.
The model assigns no subsystems; reactions are grouped by the KEGG pathway of their KEGG reaction, so a group may be only a fragment of its pathway. Arrows are two-way because the pipeline did not curate directions.

- ADP + phosphate + succinyl-CoA(5-) ⇌ CoA + succinate(2-) + ATP in the intracellular. Succinate:CoA ligase (ADP-forming) (EC 6.2.1.4, 6.2.1.5), encoded by Ccan_03260 or Ccan_07840.
- H(+) + succinate(2-) + FAD ⇌ H(+) + FADH2 + fumarate(2-) in the intracellular. Succinate:(acceptor) oxidoreductase (EC 1.3.5.1, 1.3.99.1), encoded by Ccan_02480 or Ccan_02510 or Ccan_02520.
- H2O + fumarate(2-) ⇌ (S)-malate in the intracellular. (S)-malate hydro-lyase (fumarate-forming) (EC 4.2.1.2), encoded by Ccan_08810 or MetaCyc_GH4O_907_MONOMER.
- H(+) + NADH(2-) + oxaloacetate ⇌ NAD(+) + (S)-malate in the intracellular. (S)-malate:NAD+ oxidoreductase (EC 1.1.1.299, 1.1.1.37, 1.1.1.38), encoded by Ccan_13970 or MetaCyc_GH4O_1438_MONOMER.
- succinyl-CoA(5-) + (S)-malate ⇌ (S)-malyl-CoA + succinate(2-) in the intracellular. succinyl-CoA:malate CoA-transferase (EC 2.8.3.-), encoded by Ccan_03260 or Ccan_07840.
- H(+) + NADH(2-) + (6R)-5,10-methylenetetrahydrofolate ⇌ 5-methyltetrahydrofolate(2-) + NAD(+) in the intracellular. 5-methyltetrahydrofolate:NAD+ oxidoreductase (EC 1.5.1.20), no gene assigned.
- H2O + cis-aconitate(3-) ⇌ isocitrate(3-) in the intracellular. isocitrate hydro-lyase (cis-aconitate-forming) (EC 4.2.1.3), encoded by Ccan_19190.
- CO(2) + 2-oxoglutarate + NADPH ⇌ NADP(+) + isocitrate(3-) in the intracellular. Isocitrate:NADP+ oxidoreductase (decarboxylating) (EC 1.1.1.42), encoded by Ccan_12080.
- (6R)-5,10-methylenetetrahydrofolate + NADP(+) ⇌ (6R)-5,10-methenyltetrahydrofolate + NADPH in the intracellular. 5,10-methylenetetrahydrofolate:NADP+ oxidoreductase (EC 1.5.1.5), encoded by Ccan_14800 or MetaCyc_GH4O_1521_MONOMER.
- H2O + (6R)-5,10-methenyltetrahydrofolate ⇌ H(+) + 10-formyltetrahydrofolate(2-) in the intracellular. 5,10-Methenyltetrahydrofolate 5-hydrolase (decyclizing) (EC 3.5.4.9, 6.3.4.3), encoded by Ccan_14800 or MetaCyc_GH4O_1521_MONOMER.
- ATP + formate + (6S)-5,6,7,8-tetrahydrofolate ⇌ 10-formyltetrahydrofolate(2-) + ADP + phosphate in the intracellular. Formate:tetrahydrofolate ligase (ADP-forming) (EC 3.5.4.9, 6.3.4.3), encoded by Ccan_10730 or Ccan_00740 or Ccan_21700 or MetaCyc_GH4O_1106_MONOMER.
- H2O + cis-aconitate(3-) ⇌ citrate in the intracellular. citrate hydro-lyase (cis-aconitate-forming) (EC 4.2.1.3, 4.2.1.4), encoded by Ccan_19190 or MetaCyc_GH4O_1971_MONOMER.
- CoA + citrate + ATP ⇌ acetyl-CoA(4-) + oxaloacetate + ADP + phosphate in the intracellular. acetyl-CoA:oxaloacetate C-acetyltransferase [(pro-S)-carboxymethyl-forming, ADP-phosphorylating] (EC 2.3.3.8, 4.1.3.6), encoded by Ccan_13500.
- CoA + acetyl phosphate(2-) ⇌ acetyl-CoA(4-) + phosphate in the intracellular. acetyl-CoA:phosphate acetyltransferase (EC 2.3.1.8), encoded by Ccan_14600 or MetaCyc_GH4O_1501_MONOMER.
- H(+) + malonyl-CoA(5-) + ADP + phosphate ⇌ acetyl-CoA(4-) + ATP + bicarbonate in the intracellular. Acetyl-CoA:carbon-dioxide ligase (ADP-forming) (EC 6.4.1.2), encoded by Ccan_02170 or Ccan_02180 or Ccan_08300 or Ccan_16620.
- H(+) + CO(2) + reduced ferredoxin + acetyl-CoA(4-) ⇌ CoA + oxidized ferredoxin + pyruvate in the intracellular. pyruvate:ferredoxin 2-oxidoreductase (CoA-acetylating) (EC 1.2.7.-, 1.2.7.1), encoded by Ccan_05180 or Ccan_06140 or Ccan_08480 or Ccan_09190 or Ccan_09200.
- 2 H(+) + CO(2) + 2 reduced ferredoxin + succinyl-CoA(5-) ⇌ CoA + 2 oxidized ferredoxin + 2-oxoglutarate in the intracellular. 2-oxoglutarate:ferredoxin oxidoreductase (decarboxylating) (EC 1.2.7.3), encoded by Ccan_01940 or Ccan_02880 or Ccan_05180 or Ccan_07050 or Ccan_08480.
- H2O + pyruvate + ATP ⇌ 2 H(+) + AMP + phosphoenolpyruvate + phosphate in the intracellular. ATP:pyruvate,water phosphotransferase (EC 2.7.9.2), encoded by Ccan_02730.
- H(+) + oxaloacetate + phosphate ⇌ CO(2) + H2O + phosphoenolpyruvate in the intracellular. phosphate:oxaloacetate carboxy-lyase (adding phosphate;phosphoenolpyruvate-forming) (EC 4.1.1.31), encoded by Ccan_10960 or Ccan_15480.
- diphosphate(3-) + AMP + acetyl-CoA(4-) ⇌ CoA + acetate + ATP in the intracellular. Acetate:CoA ligase (AMP-forming) (EC 6.2.1.1), encoded by MetaCyc_GH4O_948_MONOMER.
- acetyl phosphate(2-) + ADP ⇌ acetate + ATP in the intracellular. ATP:acetate phosphotransferase (EC 2.7.2.1, 2.7.2.15), encoded by Ccan_14560 or MetaCyc_GH4O_1497_MONOMER.
- succinyl-CoA(5-) ⇌ (R)-methylmalonyl-CoA(5-) in the intracellular. (R)-Methylmalonyl-CoA CoA-carbonylmutase (EC 5.4.99.2), encoded by Ccan_10880.
- H2O + crotonoyl-CoA(4-) ⇌ (S)-3-hydroxybutanoyl-CoA(4-) in the intracellular. (S)-3-Hydroxybutanoyl-CoA hydro-lyase (EC 4.2.1.-, 4.2.1.116, 4.2.1.17, 4.2.1.55), no gene assigned.

Genes: Ccan_03260, Ccan_07840, Ccan_08810, MetaCyc_GH4O_907_MONOMER, Ccan_19190, MetaCyc_GH4O_1971_MONOMER, Ccan_13970, MetaCyc_GH4O_1438_MONOMER, Ccan_10880, Ccan_14600, MetaCyc_GH4O_1501_MONOMER, Ccan_14560, MetaCyc_GH4O_1497_MONOMER, Ccan_12080, Ccan_10960, Ccan_15480, Ccan_02170, Ccan_02180, Ccan_08300, Ccan_16620, Ccan_02480, Ccan_02510, Ccan_02520, Ccan_14800, MetaCyc_GH4O_1521_MONOMER, Ccan_10730, Ccan_00740, Ccan_21700, MetaCyc_GH4O_1106_MONOMER, Ccan_05180, Ccan_06140, Ccan_08480, Ccan_09190, Ccan_09200, Ccan_13500, Ccan_02730, Ccan_01940, Ccan_02880, Ccan_07050, MetaCyc_GH4O_948_MONOMER

Subsystem: Carbon fixation pathways in prokaryotes